Exchange/demand reactions in Homo sapiens (part 1 of 2)
Subsystem of blankName (QuantitativeBiology/ai-hackathon-humangem), a genome-scale metabolic model of Homo sapiens. It holds 1658 reactions.

Boundary reactions, extracellular, leaves the system: (3S)-phytanic acid; benzo[a]pyrene; naphthalene; aflatoxin B1; trichloroethene; bromobenzene; 7,12-dimethylbenz[a]anthracene; 4-(n-nitrosomethylamino)-1-(3-pyridyl)-1-butanone; 1-nitronaphthalene; 1,1-dichloroethylene; 1,2-dibromoethane; TAG-extraction; chylomicron; SMCFA-blood-pool; propanoate; butyrate; valeric acid; hexanoic acid; heptylic acid; octanoic acid; nonanoic acid; decanoic acid; undecylic acid; NEFA blood pool in; (3R)-phytanic acid; VLDL; HDL; LDL; chylomicron remnant; VLDL remnant; HDL remnant; LDL remnant; NEFA blood pool out; CO2; alanine; asparagine; cysteine; proline; aspartate; glutamate; NH3; urate; H+; glycerol; acetate; ornithine; sulfite; phospholipids extracellular pool; methylimidazoleacetic acid; 4-aminobutyrate; dopamine; noradrenaline; 5-hydroxy-L-tryptophan; adrenaline; D-aspartate; D-alanine; ethanol; 5-formyl-THF; PNP; lactose; H2S; 1-methylnicotinamide; thiamin-P; thiamin-PPP; heme; dihydroneopterin; biocytin; heparan sulfate proteoglycan; keratan sulfate I; keratan sulfate I, degradation product 1; keratan sulfate II (core 2-linked); keratan sulfate II (core 4-linked); chondroitin sulfate A (GalNAc4S-GlcA) proteoglycan; chondroitin sulfate B - dermatan sulfate (IdoA2S-GalNAc4S) proteoglycan; chondroitin sulfate C (GalNAc6S-GlcA) proteoglycan; chondroitin sulfate D (GlcNAc6S-GlcA2S) proteoglycan; chondroitin sulfate E (GalNAc4,6diS-GlcA) proteoglycan; hyaluronate; hyaluronan biosynthesis, precursor 1; de-Fuc form of PA6; PA6; n2m2nmasn; sialyl-Tn antigen; disialyl-T antigen; estradiol-17beta 3-glucuronide; LPL; sarcosine; acetoacetate; pyruvate; (R)-3-hydroxybutanoate; L-lactate; D-lactate; mannose; xylitol; fructose; galactose; ADP-ribose; nicotinate; retinol; iodide; nitrite; alpha-tocotrienol; gamma-tocotrienol; ITP; dITP; hemoglobin; ascorbate; hydrogen-cyanide; homoserine; lepidimoide; leukotriene F4; malonate; oxalate; chitin-component; glucosamine; selenate; 2-acetyl-1-alkyl-sn-glycero-3-phosphocholine; 1-organyl-2-lyso-sn-glycero-3-phosphocholine; citrulline; apoC-lys; D-xylose; glycophosphatidylinositol-(GPI)-anchored-protein-precursor; 10-formyl-THF; 10-formyl-THF-glu(5); 10-formyl-THF-glu(6); 10-formyl-THF-glu(7); fatty acid pool; 13-cis-retinoyl-glucuronide; 24R,25-dihyoxyvitamin D2; (24R)-24,25-dihydroxycalciol; 4-nitrocatechol; 25-hydroxyvitamin D2; calcidiol; 2-hydroxybutyrate; 2-methylcitrate; 3,4-dihydroxyphenylethyleneglycol; L-dopa; cGMP; L-3-amino-isobutanoate; D-3-amino-isobutanoate; 4-hydroxy-debrisoquine; 4-hydroxyphenylacetate; isocaproic-aldehyde; 4-hydroxy-tolbutamide; 4-nitrophenyl-sulfate; 4-pyridoxate; 5-alpha-dihydrotestosterone; 5alpha-dihydrotestosterone-glucuronide; 5alpha-dihydrotestosterone-sulfate; pentaglutamyl-folate(DHF).
Boundary reactions, extracellular, leaves the system: 5-hydroxy-omeprazole; 5-methyl-THF; pentaglutamyl-folate(THF); hexaglutamyl-folate(DHF); 6beta-hydroxytestosterone; hexaglutamyl-folate(THF); heptaglutamyl-folate(DHF); heptaglutamyl-folate(THF); L-arabitol; acetaldehyde; acetone; type III A glycolipid; type IIIAb; N-acetylglucosamine; acetylcholine; sialyl(1,3)-sialyl(2,6)-galactosylgloboside; sialyl(2,3)-sialyl(2,6)-galactosylgloboside; 3,8-LD1; disialylgalactosylgloboside; VI3NeuAc-nLc6Cer; adenine; adenosine; ADP; ADP-ribose-2-phosphate; etiocholan-3alpha-ol-17-one 3-glucuronide; 1-alkyl-2-lysoglycerol-3-phosphocholine; AKG; beta-alanine; aldosterone; AMP; androsterone; androsterone-glucuronide; antipyrine; alpha-pinene-oxide; (+)-alpha-pinene; 20alpha-hydroxy-4-pregnen-3-one; L-arabinose; bilirubin-bisglucuronoside; bilirubin-monoglucuronoside; bilirubin; cAMP; beta-carotene; (-)-trans-carveol; calcitroic acid; cys-gly; cholate; glycocholate; taurocholate; glycochenodeoxycholate; taurochenodeoxycholate; citrate; CMP; CO; coumarin; creatine; cytosine; cortisol; corticosterone; cytidine; deoxycytidine; deoxyadenosine; 5-deoxyadenosine; debrisoquin; deoxyguanosine; dehydroascorbic acid; dehydroepiandrosterone sulfate; dihydrofolate; digalactosylceramidesulfate; deoxyinosine; edaravone; 2,6-dimethylheptanoyl-carnitine; dopamine-3-O-sulfate; deoxyribose; deoxyuridine; aflatoxin B1-exo-8,9-epoxide; ebastine; hydroxylated-ebastine; estradiol-17beta; 16-glucuronide-estriol; estrone-glucuronide; estrone 3-sulfate; formate; III3Fuc-nLc6Cer; glycolipid; fucacgalfucgalacglcgalgluside heparan sulfate; IV3NeuAc,III3Fuc-nLc4Cer; IV3Neu5Ac,III4Fuc-Lc4Cer; fucfuc132galacglcgal14acglcgalgluside heparan sulfate; fucfucfucgalacglc13galacglcgal14acglcgalgluside heparan sulfate; fucfucfucgalacglcgal14acglcgalgluside heparan sulfate; lacto-N-fucopentaosyl-III-ceramide; fucgalfucgalacglcgalgluside heparan sulfate; fucosyl-galactosylgloboside; 6-deoxy-L-galactose; gal-glcnac-gal-globoside; galfuc12gal14acglcgalgluside heparan sulfate; galfucgalacglcgal14acglcgalgluside heparan sulfate; galgalfucfucgalacglcgalacglcgal14acglcgalgluside heparan sulfate; galgalgalthcrm heparan sulfate; globoside; GD1beta; (5-L-glutamyl)-L-amino acid; GD1c; GDP; betaine; glycerate; GMP; GP1c; GP1calpha; GQ1b; GQ1balpha; guanosine; GT1a; GSSG; GSH; GTP; guanine; H2O2; 4-hydroxy-17beta-estradiol; umbelliferone; 6-hydroxypaclitaxel; hypoxanthine; IDP; IMP; inosine; leukotriene A4; leukotriene B4; leukotriene C4; LTD4; leukotriene E4; limonene; maltose; maltotriose; methanol; L-metanephrine; 3-mercaptolactate-cysteine-disulfide; methylglyoxal; NAD+; NADP+; nifedipine; hydroxy-nifedipine; NO; norepinephrine sulfate; O2-; 9-O-acetylated-GD3; 9-O-acetylated-GT3; hydroxide; omeprazole; (1R,2S)-naphthalene 1,2-oxide; [protein]-L-lysine.
Boundary reactions, extracellular, leaves the system: perillyl alcohol; phenylacetylglutamine; phylloquinone; progesterone; D-proline; prostaglandin D2; prostaglandin E1; prostaglandin E2; prostaglandin F2alpha; pyridoxamine; pyridoxal; ribitol; retinoyl-glucuronide; ribose; D-serine; (S)-3-sulfolactate; sphingosylphosphorylcholine; sphinganine-1-phosphate; sphingosine-1-phosphate; serotonin; starch structure 1; starch structure 2; succinate; sucrose; D-tagatose; taurine; paclitaxel; thiocyanate; THF; thymine; thymidine; thyroxine; tolbutamide; trehalose; triiodothyronine; 3,5,3-triiodothyronine-4-sulfate; testosterone; testosterone glucuronide; testosterone sulfate; thiosulfate; thromboxane A2; tyramine-O-sulfate; UDP; UMP; uracil; urea; uridine; UTP; vitamin D2; vitamin D3; 12-hydroxydodecanoic acid; 14-hydroxytetradecanoic acid; 16-hydroxyhexadecanoic acid; 19-hydroxytestosterone; galactosylglycerol; maltodecaose; phenylacetylglycine; XTP; itaconate; estriol; etiocholanolone; D-ornithine; D-arginine; ADP-glucose; ADP-mannose; D-ribulose; creatinine; glucose-1,6-bisphosphate; hyodeoxycholate; glycodeoxycholate; L-iduronic acid; 4-nitrophenyl-phosphate; 5-L-gamma-glutamyl; agmatine; D-glucitol; G00022; G00032; G00086; N-acetyl-D-mannosamine; orotate; pyridoxal-phosphate; spermine dialdehyde; xanthurenate; homovanillate; G00040; G00079; G00082; G00083; V3(NeuAc)2-Gb5Cer; n5m2masn; coproporphyrin I; coproporphyrin III; gpi_sig; dgpi_prot heparan sulfate; dem2emgacpail_prot heparan sulfate; glcnac-alpha-1,4-core 2; 3-deoxy-D-glycero-D-galacto-2-nonulosonic acid; eumelanin; core 5; core 7; core 8; mem2emgacpail_prot heparan sulfate; 4-hydroxyretinoic acid; m3gacpail_prot heparan sulfate; spermine; dolichol; glycogen; albumin; 1-Acyl Phosphoglycerol; Fatty Acid 9-Cis-Retinol; adrenic acid; eicosanoate; arachidonate; ATP; Beta-Tocopherol; DPA; ceramide-1P pool; DHA; 1,2-diacylglycerol-LD-TAG pool; (4Z,7Z,10Z,13Z,16Z)-DPA; dihomo-gamma-linolenate; omega-3-arachidonic acid; elaidate; Ley Glycolipid; Leb Glycolipid; (S)-Glycerate; glycogenin G4G7; Glycogen, Structure 4 (Glycogenin-1,6-{2[1,4-Glc], [1,4-Glc]}); Glycogen, Structure 5 (Glycogenin-2[1,4-Glc]); palmitolate; cerotic acid; histamine; margaric acid; lignocerate; (6Z,9Z)-octadecadienoic acid; gamma-linolenate; 2-lysolecithin pool; 1-acylglycerol-3P pool; nervonic acid; PC-LD pool; PE-LD pool; PG-CL pool; PS-LD pool; pentadecylic acid; retinyl-ester; 9-cis-retinol; 11-cis-retinol; stearidonic acid; TAG-VLDL pool; (6Z,9Z,12Z,15Z,18Z,21Z)-THA.
Boundary reactions, extracellular, leaves the system: (9Z,12Z,15Z,18Z,21Z)-TPA; (6Z,9Z,12Z,15Z,18Z)-TPA; (9Z,12Z,15Z,18Z)-TTA; EPA; myristic acid; cis-vaccenic acid; Cholesterol Ester; cholesterol-ester pool; cholest-5-ene-3beta,7alpha,24(S)-triol; cholest-5-ene-3beta,7alpha,25-triol; cholest-5-ene-3beta,7alpha,27-triol; 4-aminobutanal; 6-[(1S,2R)-1,2-dihydroxy-3-triphosphooxypropyl]-7,8-dihydropterin; CTP; dGMP; dGTP; glycerone; DHAP; dTMP; dTTP; FAD; formaldehyde; glucose-1-phosphate; isomaltose; 3-keto-beta-D-galactose; lactose-6-phosphate; 3-ketolactose; gamma-glutamyl-beta-cyanoalanine; uroporphyrinogen I; coproporphyrinogen I; gamma-glutamyl-3-aminopropiononitrile; GM2; GM1; PRPP; UDP-glucose; prostaglandin H2; prostaglandin I2; CDP; dTDP; L-3-cyanoalanine; antichymotrypsin; antitrypsin; apoA1; fibrinogen; haptoglobin; plasminogen; prothrombin; MAM00186e; chitobiose; taurolithocholate; glycolithocholate; tauroursodeoxycholate; glycoursodeoxycholate; sulfochenodeoxycholate; Gm4-Pool; glutathionyl-leukotriene C4; S-glutathionyl-2-4-dinitrobenzene; S-glutathionyl-ethacrynic acid; lithocholate; ursodeoxycholate; sulfoglycolithocholate; sulfotaurolithocholate; reverse triiodthyronine; prostaglandin A1; prostaglandin A2; prostaglandin B1; prostaglandin B2; prostaglandin C1; prostaglandin C2; prostaglandin D1; prostaglandin D3; prostaglandin E3; prostaglandin F1alpha; prostaglandin F2beta; prostaglandin G2; malonyl-CoA; eicosanoyl-CoA; CoA; 3-oxodocosanoyl-CoA; spermine monoaldehyde; spermidine monoaldehyde 2; spermidine dialdehyde; hypothiocyanite; spermidine monoaldehyde 1; maltopentaose; beta-casomorphin; beta-casomorphin (1-6); neocasomorphin; neocasomorphin (1-5); apelin-13; apelin-(1-12); maltoheptaose; maltononaose; Cyanosulfurous Acid Anion; Cyanate; 2,3-cyclic-UMP; 3-UMP; kinetensin; kinetensin 1-7; kinetensin 1-8; neuromedin N; neuromedin N(1-4); kinetensin 1-3; kinetensin 4-8; N-acetyl-seryl-aspartyl-lysyl-proline; N-acetyl-seryl-aspartate; lysyl-proline; hypochlorite; nitryl-chloride; gamma-CEHC-glucuronide; gamma-carboxyethyl-hydroxychroman; UDP-galactose; ceramide pool; D-galactosyl-N-acylsphingosine; alloxan; CDP-ethanolamine; 1,2-Diacyl-Sn-Glycerol (Didodecanoyl, N-C12:0); alpha-CEHC-glucuronide; 3-carboxy-alpha-chromanol; hepoxilin A3; 3-Hydroxy Butyryl Carnitine; 3-Hydroxydodecanoylcarnitine; 3-Hydroxydecanoylcarnitine; 3-Hydroxyhexadecenoylcarnitine; 3-Hydroxyhexadecanoylcarnitine; 3-Hydroxy-Isovaleryl Carnitine; 3-Hydroxyoctadecadienoylcarnitine; 3-Hydroxyoctadecanoyl Carnitine; 3-Hydroxy-Octadecenoyl Carnitine; 3-Hydroxy-Tetradecanoyl Carnitine; 3-Hydroxy Tetradecenoyl-7-Carnitine; 3-Hydroxy Trans7,10-Hexadecadienoyl Carnitine; 3-Hydroxy Trans5,8Tetradecadienoyl Carnitine; Decenoyl Carnitine; Decanoyl Carnitine; Sebacoyl Carnitine; Dodecanedioyl Carnitine; Hexadecanedioic Acid Mono-L-Carnitine Ester; malonyl-carnitine; O-butanoylcarnitine; Succinyl Carnitine; Tiglyl Carnitine; Glutaryl Carnitine; Hexanoyl Carnitine; Adipoyl Carnitine; Octenoyl Carnitine; L-octanoylcarnitine; Suberyl Carnitine; Dodecenoyl Carnitine; dodecanoylcarnitine.
Boundary reactions, extracellular, leaves the system: Decadienoyl Carnitine; cis-erucic acid; behenic acid; Docosanedioicacid; Isovaleryl Carnitine; Tetradecadienoyl Carnitine; Tetradecenoyl Carnitine; trans-4-hydroxy-L-proline; cobamide-coenzyme; D-alanyl-D-alanine; Beta-Glucans; carnosine; 3alpha,12alpha-dihydroxy-5beta-cholanate; Beta Glucan-Glycocholate Complex; Beta Glucan-Taurocholic Acid Complex; Beta Glucan-Taurodeoxycholic Acid Complex; Glycyl-Glycine; Glycylsarcosine; Gums; Guar Gum-Deoxyxholic Acid Complex; Guar Gum-Glycocholate Complex; Guar Gum-Taurocholic Acid Complex; Leucyl-Glycine; Leucylleucine; Pectin; Pectin-Deoxycholic Acid Complex; Pectin-Glycocholate Complex; Pectin-Taurocholic Acid Complex; Psyllium; Psillium-Glycocholic Acid Complex; Psyllium-Taurocholic Acid Complex; Psyllium-Taurodeoxycholic Acid Complex; S-Sulfo-L-Cysteine; taurodeoxycholate; cysteamine; dephospho-CoA; FMN; hypotaurine; phosphopantetheine; pantetheine; ubiquinone; ubiquinol; 4-hydroxyphenylpyruvate; 3-methyl-2-oxobutyrate; 2-oxo-3-methylvalerate; 4-methyl-2-oxopentanoate; 5-methylthioadenosine; 5-oxoproline; SAH; AICAR; anthranilate; N-carbamoyl-L-aspartate; 2-phospho-D-glycerate; 5-hydroxyindoleacetate; 3-ureidopropionate; phosphocholine; L-cystathionine; dCMP; dimethylglycine; ethanolamine-phosphate; sn-glycerol-3-PC; glyceraldehyde; guanidinoacetate; homocysteine; isocitrate; 4-hydroxy-2-quinolinecarboxylic acid; L-2-aminoadipate; kynurenine; PEP; quinolinate; xanthosine-5-phosphate; xanthosine; 3-phospho-D-glycerate; 3-hydroxyanthranilate; UDP-glucuronate; 3-hydroxy-L-kynurenine; nicotinate ribonucleotide; orotidine-5-phosphate; sn-glycerol-3-phosphate; argininosuccinate; O-acetylcarnitine; O-propanoylcarnitine; (6Z,9Z)-octadecadienoylcarnitine; octadecenoylcarnitine(5); stearoylcarnitine; L-palmitoylcarnitine; palmitoleoyl-carnitine; 3-Methyl-Thio-Propionate; 8,9-EET; 12(S)-HPETE; 15(S)-HPETE; 15-Keto-Prostaglandin F2A; 21-hydroxypregnenolone; 2-oxoadipate; 4-hydroxyphenyllactate; 3-hydroxyisobutyrate; hydracrylate; 3-(3-Hydroxy-Phenyl)Propionate Hydroxy Derivative Glucuronide; 3-Methylhistidine; 3-ureidoisobutyrate; 4-acetamidobutanoate; gamma-butyrobetaine; dihydrothymine; 5,6-Dihydrouracil; 5(S)-HPETE; provitamin D3; Acetyl-Glycine; Acetyl-L-Lysine; N-acetylornithine; Acetyl-Threonine; Adipic Acid; 2-Hydroxyadipic Acid; SAM; 19-Hydroxyandrost-4-Ene-3,17-Dione; O-Arachidonoyl Ethanolamine; biliverdin; (S)-2-aminobutanoate; N-acetylmethionine; 13(S)-HPODE; 5(S)-HETE; prostaglandin J2; lipoxin A4; lipoxin B4; anandamide; 5,6-EET; 11,12-EET; 14,15-EET; 9(10)-EpOME; 12(13)-EpOME; 6-oxo-prostaglandin F1alpha; 5beta-cholestane-3alpha,7alpha,12alpha,24s,25-pentol; 8-Dehydrocholesterol; N-acetyl-L-alanine; N-acetyl-L-asparagine; beta-hydroxy-beta-methylbutyrate; 3-O-methyldopa; 6-trans-LTB4; 15(S)-HETrE; Cis,Cis-11,14-Eicosadienoic Acid; 15-deoxy-PGD2; androsterone sulfate; 5,12,20-TriHETE; 15(S)-HEPE; leukotriene B5; 14,15-DiHETE; cortisone; C12:0-Ethanolamide, Didecanoyl Ethanolamide; Dihomo-Gamma-Linolenoyl Ethanolamide; Docosahexaenoyl Ethanolamide; Docosatetraenoyl Ethanolamide (22:4, Delta 7, 10, 13, 16).
Boundary reactions, extracellular, leaves the system: Dodecanedioic Acid; (9E)-octadecenoylcarnitine; N-formimino-L-glutamate; methylmalonate; Heptadecanoyl Thanolamide (C17:0); Hexadecenoyl Ethanolamide, C16:1-Ethanolamide (Delta 9); Hexadecanediocacid; homogentisate; homocarnosine; Homocitrulline; hexanoyl-CoA; 20-COOH-LTB4; 20-OH-LTB4; Linoleoyl Ethanolamide; linoleic-carnitine; L-pipecolate; lathosterol; 1-Arachidonoyl Glycerol; 1-Linoleoylglycerol; 1-Oleoylglycerol; 1-Palmitoylglycerol; 1-Stearoylglycerol; (R)-mevalonate; inositol-1-phosphate; N-acetyl-L-aspartate; N-(omega)-hydroxyarginine; Oleoyl Ethanolamide; 1-Arachidonoylglycerophosphoinositol; 1-Palmitoylglycerophosphoinositol; 1-Stearoylglycerophosphoinositol; 2-Linoleoylglycerophosphocholine; 2-Oleoylglycerophosphocholine; 2-Palmitoylglycerophosphocholine; 2-Stearoylglycerophosphocholine; 1-Arachidonoyl-Glycero-3-Phosphocholine; 1-Docosahexaenoylglycerophosphocholine; 1-Eicosadienoylglycerophosphocholine (Delta 11,14); 1-Eicosatrienoylglycerophosphocholine (Delta 11, 14, 17); 1-Heptadecanoylglycerophosphocholine; 1-Linoleoylglycerophosphocholine (Delta 9,12); 1-Myristoylglycerophosphocholine; 1-Pentadecanoylglycerophosphocholine, Sn1-Lpc (15:0); 1-Octadeca-Trienoylglycerophosphocholine, Sn1-Lpc (18:3, Delta 9, 12, 15); 1-Octadeca-Trienoylglycerophosphocholine, Sn1-Lpc (18:3, Delta 6, 9, 12); 1-Nonadecanoylglycerophosphocholine, Sn1-Lpc (19:0); 1-Eicosenoylglycerophosphocholine (Delta 11) ,Sn1-Lpc (20:1); 1-Dihomo-Linolenoylglycerophosphocholine (20:3, Delta 8, 11, 14), Lysopc A C20:3; 1-Eicosatetraenoylglycerophosphocholine (Delta 8, 11, 14, 17), Sn1-Lpc (20:4); 1-Eicosapentenoylglycerophosphocholine (Delta 5, 8, 11, 14, 17), Sn1-Lpc (20:5); 1-Docosatetraenoylglycerophosphocholine (Delta 7, 10, 13, 16), Sn1-Lpc (22:4); 1-Docosapentenoylglycerophosphocholine (Delta 7, 10, 13, 16, 19), Sn1-Lpc (22:5)-W3; 1-Docosapentenoylglycerophosphocholine (Delta 4, 7, 10, 13, 16), Sn1-Lpc (22:5)-W6; 1-Docosahexenoylglycerophosphocholine (Delta 4, 7, 10, 13, 16, 19), Sn1-Lpc (22:6); 1-Lignocericylglycerophosphocholine (24:0), Lysopc A C24; Lysopc A C26:1 (Delta 5); Lysopc A C28:0; Lysopc A C28:1 (Delta 5); 1-Oleoylglycerophosphocholine (Delta 9); 1-Palmitoylglycerophosphocholine; 1-Palmitoleoylglycerophosphocholine (Delta 9); 1-Stearoylglycerophosphocholine; L-hydroxylysine; 1-Didecanoylglycerophosphoethanolamine (C12:0 Pe); 1-Tridecanoylglycerophosphoethanolamine (C13:0 Pe); 1-Myristoylglycerophosphoethanolamine (C14:0 Pe); 1-Pentadecanoylglycerophosphoethanolamine (C15:0 Pe); 1-Hexadecenoylglycerophosphoethanolamine (C16:1 Pe, Delta 9); 1-Heptadecanoylglycerophosphoethanolamine (C17:0 Pe); 1-Eicosatrienoylglycerophosphoethanolamine (Delta 11, 14, 17), Lpe (20:3); 1-Docosatetraenoyglycerophosphoethanolamine (22:4, Delta 7, 10, 13, 16); 1-Docosahexenoylglyceroethanolamine (Delta 4, 7, 10, 13, 16, 19), Lpe (22:6); 2-Linoleoylglycerophosphoethanolamine; 1-Arachidonoyl-Sn-Glycero-3-Phosphoethanolamine; 1-Dihomo-Linolenoylglycerophosphoethanolamine (20:3, Delta 8, 11, 14); 1-Linoleoylglycerophosphoethanolamine (Delta 9,12); Pentadecanoyl Thanolamide (C15:0); 1-Oleoylglycerophosphoethanolamine (Delta 9); 1-Palmitoylglycerophosphoethanolamine; 1-Stearoylglycerophosphoethanolamine; Palmitoylethanolamide; saccharopine; Sebacicacid; Sm (D18:0/24:1), Sphingomyelin; Sm (D18:1/14:0), Sphingomyelin; Sm (D18:1/15:0), Sphingomyelin; Sm (D18:1/16:0), Sphingomyelin; Sm (D18:1/16:1), Sphingomyelin; Sm (D18:1/17:0), Sphingomyelin; Sm (D18:1/18:0), Sphingomyelin; Sm (D18:1/18:1), Sphingomyelin; Sm (D18:1/20:0), Sphingomyelin; Sm (D18:1/20:1), Sphingomyelin; Sm (D18:1/21:0), Sphingomyelin; Sm (D18:1/22:0), Sphingomyelin; Sm (D18:1/22:1), Sphingomyelin; Sm (D18:1/23:0), Sphingomyelin; Sm (D18:0/24:0), Sphingomyelin; Sm (D18:0/25:0), Sphingomyelin; Stearoyl Ethanolamide; Suberic Acid; Cia-5,8, Tetradecadienoic Acid; C14:0-Ethanolamide, Tetradecanoyl Ethanolamide; threonate; N6,N6,N6-trimethyl-L-lysine; Tridecanoyl Thanolamide (C13:0); tetradecenoylcarnitine(5); thromboxane B2; urocanate; 10-HETE; 1-Vaccenoyl-Cholesterol, Cholesterol-Ester (18:1, Delta 11); 1-Linoleoyl-Cholesterol, Cholesterol-Ester (18:2, Delta 9, 12); 1-Gamma-Linolenoyl-Cholesterol, Cholesterol-Ester (18:3, Delta 6, 9, 12); Cholesteryl Arachidonate, Cholesterol-Ester (20:4, Delta 5,8,11,14); 1-Timnodnoyl-Cholesterol, Cholesterol-Ester (20:5, Delta 5,8,11,14,17); Cholesteryl Docosahexanoate, Cholesterol-Ester (22:6, Delta 4,7,10,13,16,19); Acetyl Isoleucine (Chemspider Id: 9964364); N-Acetylleucine; Acetylhomoserine; Phenylacetylglycine_phacgly; 3-(3-Hydroxy-Phenyl)Propionate; 3-methoxytyramine; 5-aminolevulinate; D-Arabitol; N-acetyl-L-glutamate; allantoin; cis-gondoic acid; lauric acid; Glycerol 2-Phosphate; glycolate; L-cysteate; OAA; phenylacetate; Phenyllactate; 3-phosphoserine; (9E)-tetradecenoic acid; 3-Hydroxycinnamic Acid; 3-Hydroxyphenylpropionic Acid (3-Hppa); hippurate; benzoate; P-Cresol; P-Cresol Sulfate; Indoxyl Sulfate; normetanephrine; 16alpha-hydroxyestrone; retinal; maltotetraose; L-Prolinylglycine; dihydrobiopterin; tetrahydrobiopterin; Alanyl-Arginyl-Cysteine.